One subsystem of AGORA2 Helicobacter pylori CCHI 33, a genome-scale metabolic model of Helicobacter pylori CCHI 33, version 2.01: 11 reactions and 12 genes.
Reactions are grouped by the subsystem they have in other AGORA2 strains.

- 3-mercaptopyruvate + Sulfite => Pyruvate + thiosulfate(2-) in the cytoplasm. 3-Mercaptopyruvate:Cyanide Sulfurtransferase (EC 2.8.1.2), encoded by WP_001920337.1 or A608_RS02385 or WP_000376785.1.
- hydrogen cyanide + 3-mercaptopyruvate => H+ + Pyruvate + thiocyanate in the cytoplasm. 3-Mercaptopyruvate Sulfurtransferase (EC 2.8.1.2), encoded by WP_001920337.1 or A608_RS02385 or WP_000376785.1.
- L-Methionine Sulfoxide + Reduced thioredoxin <=> H2O + L-methionine + Oxidized thioredoxin in the cytoplasm. L-methionine-S-oxide reductase, reversible (EC 1.8.4.13, 1.8.4.14), encoded by A608_RS03875.
- ATP + H2O + L-methionine => S-Adenosyl-L-methionine + phosphate + Diphosphate in the cytoplasm. Methionine Adenosyltransferase (EC 2.5.1.6), encoded by A608_RS03730.
- S-Ribosyl-L-homocysteine => 4,5-dihydroxy-2,3-pentanedione + L-homocysteine in the cytoplasm. S-ribosylhomocysteine cleavage enzyme (EC 4.4.1.21), encoded by A608_RS03300 or WP_001920463.1.
- L-homocysteine + L-serine => L-cystathionine + H2O in the cytoplasm. Cystathionine Beta-Synthase (EC 4.2.1.22), encoded by 1200325.3.200_8.peg.
- L-cystathionine + H2O => 2-Oxobutanoate + L-cysteine + Ammonium in the cytoplasm. Cystathionine G-Lyase (EC 4.4.1.1), encoded by A608_RS03305.
- L-cysteine + H2O => Hydrogen sulfide + Ammonium + Pyruvate in the cytoplasm. Cysteine Desulfhydrase (EC 4.4.1.1), encoded by A608_RS03305 or WP_001920464.1.
- O-Acetyl-L-serine + Hydrogen sulfide => Acetate + L-cysteine + H+ in the cytoplasm. cysteine synthase (EC 2.5.1.47), encoded by 1200325.3.200_8.peg.
- Acetyl-CoA + L-serine => O-Acetyl-L-serine + CoA in the cytoplasm. Serine acetyltransferase (EC 2.3.1.30), encoded by 1200325.3.1332_1.peg.
- L-serine => Ammonium + Pyruvate in the cytoplasm. L-Serine Ammonia-Lyase Ec:4.3.1.17, encoded by A608_RS03420 and A608_RS03420.

Subsystem: Methionine and cysteine metabolism